One subsystem of Path2Models BMID000000141800, a genome-scale metabolic model of Rhodopirellula baltica (strain SH1): 40 reactions and 29 genes.
The model assigns no subsystems; reactions are grouped by the KEGG pathway of their KEGG reaction, so a group may be only a fragment of its pathway. Arrows are two-way because the pipeline did not curate directions.

1. 2-(Nomega-L-arginino)succinate arginine-lyase (fumarate-forming), EC 4.3.2.1
   L-argininium(1+) + fumarate(2-) ⇌ (N(omega)-L-arginino)succinate(1-)  (intracellular)
   Genes: RB10834
   KEGG R01086

2. L-Citrulline:L-aspartate ligase (AMP-forming), EC 6.3.4.5
   H(+) + diphosphate(3-) + AMP + (N(omega)-L-arginino)succinate(1-) ⇌ L-citrulline zwitterion + ATP + L-aspartate(1-)  (intracellular)
   Genes: RB8293
   KEGG R01954

3. Carbamoyl-phosphate:L-ornithine carbamoyltransferase, EC 2.1.3.3
   H(+) + L-citrulline zwitterion + phosphate ⇌ L-ornithinium(1+) + carbamoyl phosphate(2-)  (intracellular)
   Genes: RB5986
   KEGG R01398

4. N2-Acetyl-L-ornithine amidohydrolase, EC 3.5.1.14, 3.5.1.16
   H2O + N(2)-acetyl-L-ornithine zwitterion ⇌ L-ornithinium(1+) + acetate  (intracellular)
   Genes: RB12133 or RB9116 or RB3255
   KEGG R00669

5. N2-Acetyl-L-ornithine:L-glutamate N-acetyltransferase, EC 2.3.1.35
   L-ornithinium(1+) + N-acetyl-L-glutamate(2-) ⇌ N(2)-acetyl-L-ornithine zwitterion + L-glutamate  (intracellular)
   Genes: RB3255 or RB12133 or RB9116
   KEGG R02282

6. N2-Acetyl-L-ornithine:2-oxoglutarate aminotransferase, EC 2.6.1.11
   2-oxoglutarate + N(2)-acetyl-L-ornithine zwitterion ⇌ 2-acetamido-5-oxopentanoate + L-glutamate  (intracellular)
   Genes: RB5984 or RB8633
   KEGG R02283

7. N-acetyl-L-glutamate-5-semialdehyde:NADP+ 5-oxidoreductase (phosphrylating), EC 1.2.1.38
   H(+) + N-acetyl-L-gamma-glutamyl phosphate(3-) + NADPH ⇌ 2-acetamido-5-oxopentanoate + NADP(+) + phosphate  (intracellular)
   Genes: RB2552
   KEGG R03443

8. L-Glutamate:NADP+ oxidoreductase (deaminating), EC 1.4.1.13, 1.4.1.2, 1.4.1.3, 1.4.1.4
   H2O + NADP(+) + L-glutamate ⇌ H(+) + NH4(+) + 2-oxoglutarate + NADPH  (intracellular)
   Genes: RB6930 or RB12864 or RB5653 or RB5654
   KEGG R00248

9. L-glutamate:NAD+ oxidoreductase (deaminating), EC 1.4.1.2, 1.4.1.3, 1.4.1.4
   H2O + NAD(+) + L-glutamate ⇌ H(+) + NADH(2-) + NH4(+) + 2-oxoglutarate  (intracellular)
   Genes: RB6930 or RB12864 or RB5653 or RB5654
   KEGG R00243

10. L-erythro-4-hydroxyglutamate:2-oxoglutarate aminotransferase, EC 2.6.1.1, 2.6.1.23
   2-oxoglutarate + 4-hydroxy-L-glutamate(1-) ⇌ L-glutamate + D-4-hydroxy-2-oxoglutarate  (intracellular)
   Genes: RB12864
   KEGG R05052

11. D-Aspartate:2-oxoglutarate aminotransferase, EC 2.6.1.21
   4-hydroxy-L-glutamate(1-) + oxaloacetate ⇌ D-4-hydroxy-2-oxoglutarate + D-aspartate(1-)  (intracellular)
   Genes: RB12864
   KEGG R05053

12. L-Glutamate:ammonia ligase (ADP-forming), EC 6.3.1.2
   H(+) + L-glutamine zwitterion + ADP + phosphate ⇌ NH4(+) + ATP + L-glutamate  (intracellular)
   Genes: RB7247
   KEGG R00253

13. (S)-1-pyrroline-5-carboxylate:NAD+ oxidoreductase, EC 1.5.1.-, 1.5.1.12
   2 H2O + (S)-1-pyrroline-5-carboxylate + NAD(+) ⇌ H(+) + NADH(2-) + L-glutamate  (intracellular)
   Genes: RB8262
   KEGG R00707

14. (S)-1-pyrroline-5-carboxylate:NADP+ oxidoreductase, EC 1.5.1.12
   2 H2O + (S)-1-pyrroline-5-carboxylate + NADP(+) ⇌ H(+) + NADPH + L-glutamate  (intracellular)
   Genes: RB8262
   KEGG R00708

15. acetyl-CoA:L-glutamate N-acetyltransferase, EC 2.1.4.1, 2.3.1.1
   H(+) + CoA + N-acetyl-L-glutamate(2-) ⇌ acetyl-CoA(4-) + L-glutamate  (intracellular)
   Genes: RB3255 or RB8540
   KEGG R00259

16. L-Glutamate 5-semialdehyde:NAD+ oxidoreductase, EC 1.5.1.12
   H2O + L-glutamic 5-semialdehyde zwitterion + NAD(+) ⇌ 2 H(+) + NADH(2-) + L-glutamate  (intracellular)
   Genes: RB8262
   KEGG R00245

17. ATP:L-glutamate 5-phosphotransferase, EC 2.7.2.11
   ATP + L-glutamate ⇌ L-gamma-glutamyl phosphate(2-) + ADP  (intracellular)
   Genes: RB12013
   KEGG R00239

18. L-glutamate-5-semialdehyde:NADP+ 5-oxidoreductase (phosphorylating), EC 1.2.1.41
   H(+) + L-gamma-glutamyl phosphate(2-) + NADPH ⇌ L-glutamic 5-semialdehyde zwitterion + NADP(+) + phosphate  (intracellular)
   Genes: RB7359
   KEGG R03313

19. L-Proline:NADP+ 5-oxidoreductase, EC 1.5.1.2
   2 H(+) + (S)-1-pyrroline-5-carboxylate + NADPH ⇌ L-proline + NADP(+)  (intracellular)
   Genes: RB3891 or RB8262
   KEGG R01251

20. trans-4-Hydroxy-L-proline:NADP+ 5-oxidoreductase, EC 1.5.1.12, 1.5.1.2
   H(+) + H(+) + NADPH + 1-pyrroline-3-hydroxy-5-carboxylate ⇌ NADP(+) + trans-4-hydroxy-L-proline zwitterion  (intracellular)
   Genes: RB3891
   KEGG R03293

21. trans-4-Hydroxy-L-proline:NAD+ 5-oxidoreductase, EC 1.5.1.12, 1.5.1.2
   H(+) + H(+) + NADH(2-) + 1-pyrroline-3-hydroxy-5-carboxylate ⇌ NAD(+) + trans-4-hydroxy-L-proline zwitterion  (intracellular)
   Genes: RB3891
   KEGG R03291

22. trans-4-Hydroxy-L-proline:(acceptor) oxidoreductase, EC 1.5.-.-, 1.5.1.12, 1.5.99.8
   H(+) + FADH2 + 1-pyrroline-3-hydroxy-5-carboxylate ⇌ trans-4-hydroxy-L-proline zwitterion + FAD  (intracellular)
   Genes: RB3891
   KEGG R03295

23. L-Proline:NAD+ 5-oxidoreductase, EC 1.5.1.2, 1.5.99.8
   H(+) + H(+) + NADH(2-) + (S)-1-pyrroline-5-carboxylate ⇌ L-proline + NAD(+)  (intracellular)
   Genes: RB3891 or RB8262
   KEGG R01248

24. L-1-Pyrroline-3-hydroxy-5-carboxylate:NAD+ oxidoreductase, EC 1.5.1.-, 1.5.1.12
   2 H2O + NAD(+) + 1-pyrroline-3-hydroxy-5-carboxylate ⇌ H(+) + NADH(2-) + 4-hydroxy-L-glutamate(1-)  (intracellular)
   Genes: RB8262
   KEGG R04444

25. L-1-Pyrroline-3-hydroxy-5-carboxylate:NADP+ oxidoreductase, EC 1.5.1.12
   2 H2O + NADP(+) + 1-pyrroline-3-hydroxy-5-carboxylate ⇌ H(+) + 4-hydroxy-L-glutamate(1-) + NADPH  (intracellular)
   Genes: RB8262
   KEGG R04445

26. L-erythro-4-Hydroxyglutamate:NAD+ oxidoreductase, EC 1.5.1.12, 1.5.99.8
   H2O + L-4-hydroxyglutamate semialdehyde + NAD(+) ⇌ 2 H(+) + NADH(2-) + 4-hydroxy-L-glutamate(1-)  (intracellular)
   Genes: RB8262
   KEGG R05051

27. 4-aminobutanal:NAD+ 1-oxidoreductase, EC 1.2.1.-, 1.2.1.19, 1.2.1.3
   H2O + 4-ammoniobutanal + NAD(+) ⇌ 2 H(+) + NADH(2-) + 4-aminobutanoate  (intracellular)
   Genes: RB10172 or RB11945 or RB683
   KEGG R02549

28. 4-Aminobutyraldehyde:NAD+ oxidoreductase, EC 1.2.1.3
   H2O + 4-ammoniobutanal + NADP(+) ⇌ 2 H(+) + 4-aminobutanoate + NADPH  (intracellular)
   Genes: RB10172 or RB11945 or RB683
   KEGG R01986

29. N4-Acetylaminobutanal:NAD+ oxidoreductase, EC 1.2.1.3
   2 H(+) + NADH(2-) + 4-acetamidobutanoate ⇌ 4-acetamidobutanal + H2O + NAD(+)  (intracellular)
   Genes: RB10172 or RB11945 or RB683
   KEGG R05050

30. L-proline:(acceptor) oxidoreductase, EC 1.5.99.8
   H(+) + AH2 + (S)-1-pyrroline-5-carboxylate ⇌ L-proline + an oxidized electron acceptor  (intracellular)
   Genes: RB8262 or RB3891
   KEGG R01253

31. L-Glutamine amidohydrolase, EC 1.4.1.13, 1.4.7.1, 3.5.1.2, 3.5.1.38, 4.3.3.6, 6.3.5.4, 6.3.5.5
   H2O + L-glutamine zwitterion ⇌ NH4(+) + L-glutamate  (intracellular)
   Genes: RB7247
   KEGG R00256

32. N-Carbamoylputrescine amidohydrolase, EC 3.5.1.53
   2 H(+) + N-carbamoylputrescinium(1+) + H2O ⇌ putrescine + CO(2) + NH4(+)  (intracellular)
   Genes: RB5695
   KEGG R01152

33. S-adenosyl-L-methionine carboxy-lyase [(5-deoxy-5-adenosyl)(3-aminopropyl)methylsulfonium-forming], EC 4.1.1.50
   H(+) + S-adenosyl-L-methionine ⇌ CO(2) + S-adenosylmethioninaminium  (intracellular)
   Genes: RB3217
   KEGG R00178

34. S-adenosylmethioninamine:putrescine 3-aminopropyltransferase, EC 2.5.1.16
   H(+) + spermidine(3+) + 5'-S-methyl-5'-thioadenosine ⇌ putrescine + S-adenosylmethioninaminium  (intracellular)
   Genes: RB2115
   KEGG R01920

35. S-adenosylmethioninamine:spermidine 3-aminopropyltransferase, EC 2.5.1.16, 2.5.1.22
   H(+) + 5'-S-methyl-5'-thioadenosine + spermine(4+) ⇌ spermidine(3+) + S-adenosylmethioninaminium  (intracellular)
   Genes: RB2115
   KEGG R02869

36. L-ornithine carboxy-lyase (putrescine-forming), EC 4.1.1.17
   H(+) + L-ornithinium(1+) ⇌ putrescine + CO(2)  (intracellular)
   Genes: RB8469
   KEGG R00670

37. L-arginine carboxy-lyase (agmatine-forming), EC 4.1.1.19
   H(+) + L-argininium(1+) ⇌ CO(2) + agmatinium(2+)  (intracellular)
   Genes: RB3708
   KEGG R00566

38. Creatinine iminohydrolase, EC 3.5.4.1, 3.5.4.21
   H(+) + creatinine + H2O ⇌ NH4(+) + N-methylhydantoin  (intracellular)
   Genes: RB8824
   KEGG R02922

39. N-acetyl-L-citrulline amidohydrolase, EC 3.5.1.16, 3.5.1.-
   H2O + N-acetyl-L-citrullinate ⇌ L-citrulline zwitterion + acetate  (intracellular)
   Genes: RB12133 or RB9116
   KEGG R09107

40. ATP:N-acetyl-L-glutamate 5-phosphotransferase, EC 2.7.2.8
   ATP + N-acetyl-L-glutamate(2-) ⇌ N-acetyl-L-gamma-glutamyl phosphate(3-) + ADP  (intracellular)
   Genes: RB5983
   KEGG R02649

Subsystem: Arginine and proline metabolism